195.3313 (emmamglass/Bacterial_Pathogens_GENRE_Database): Tryptophan metabolism
Organism: Campylobacter coli
7 reactions and 7 genes.
The model file names no subsystems; reactions are grouped by the subsystem or pathway that their identifiers have in BiGG, VMH, KEGG or MetaCyc, so a group may be only a fragment of its pathway.
The model names genes by KEGG entries, such as ruf:TH63_01400. These are probably homologs, not this organism's own genes.

1. 2-Aminomuconate Aminohydrolase (rxn02743_c), EC 3.5.99.5
   o-Aminomuconate + H2O → 4-Oxalocrotonate + NH3  (cytosol)
   Genes: ruf:TH63_01400

2. Hydorogen-peroxide:hydrogen-peroxide oxidoreductase (rxn11962_c), EC 1.11.1.21, 1.11.1.6
   2 3-Hydroxyanthranilate + 4 O2 → 2 O2- + Cinnavalininate + 2 H2O2 + 2 H+  (cytosol)
   Genes: ccoi:YSU_01960 or ccq:N149_1504

3. Indole Acetamide Hydrolase (rxn38702_c), EC 3.5.1.4
   Indole-3-acetamide + H2O → Indoleacetate + NH3  (cytosol)
   Genes: vei:Veis_0353 or lagg:B0E33_10030

4. 3-Indoleacetonitrile aminohydrolase (rxn38356_c), EC 3.5.5.1
   3-Indoleacetonitrile + 2 H2O ⇌ NH3 + Indoleacetate  (cytosol)
   Genes: ccc:G157_03665

5. Arylformamidase (rxn34212_c), EC 3.5.1.9
   N-Formylkynurenine + H2O ⇌ L-Kynurenine + Formate + H+  (cytosol)
   Genes: ccoo:ATE51_00720

6. Aryl-formylamine amidohydrolase (rxn03362_c), EC 3.5.1.9
   5-Hydroxy-N-formylkynurenine + H2O ⇌ 5-Hydroxykynurenine + Formate + H+  (cytosol)
   Genes: ccoo:ATE51_00720

7. N-Formylanthranilate amidohydrolase (rxn00729_c), EC 3.5.1.9
   Formylanthranilate + H2O ⇌ Formate + H+ + Anthranilate  (cytosol)
   Genes: ccoo:ATE51_00720

Genes: ruf:TH63_01400, ccoi:YSU_01960, ccq:N149_1504, vei:Veis_0353, lagg:B0E33_10030, ccc:G157_03665, ccoo:ATE51_00720